# Cardiolipin Biosynthesis CL(18:2(9Z,12Z)/20:5(5Z,8Z,11Z,14Z,17Z)/18:0/16:1(9Z)) (PW302084)

Organism: Mus musculus
Category: Metabolic
Propagated by homology from PW220036

## Reactions among these elements
1. Dihydroxyacetone phosphate + NADH => Glycerol 3-phosphate + NAD; catalysed by Glycerol-3-phosphate dehydrogenase [NAD(+)], cytoplasmic (Gpd1)
2. CDP-DG(18:2(9Z,12Z)/20:5(5Z,8Z,11Z,14Z,17Z)) + Glycerol 3-phosphate => PGP(18:2(9Z,12Z)/20:5(5Z,8Z,11Z,14Z,17Z)) + Cytidine monophosphate; catalysed by CDP-diacylglycerol--glycerol-3-phosphate 3-phosphatidyltransferase, mitochondrial
3. Linoleoyl-CoA + Glycerol 3-phosphate => Coenzyme A + LysoPA(18:2(9Z,12Z)/0:0); catalysed by Glycerol-3-phosphate acyltransferase (Gpam), glycerol-3-phosphate acyltransferase
4. LysoPA(18:2(9Z,12Z)/0:0) + Eicosapentaenoyl-CoA => Coenzyme A + PA(18:2(9Z,12Z)/20:5(5Z,8Z,11Z,14Z,17Z)); catalysed by 1-Acyl-sn-glycerol-3-phosphate acyltransferase epsilon

## Proteins
Glycerol-3-phosphate dehydrogenase [NAD(+)], cytoplasmic (Gpd1, P13707); Glycerol-3-phosphate dehydrogenase [NAD(+)], cytoplasmic (Gpd1, Q5DTS5); 1-Acyl-sn-glycerol-3-phosphate acyltransferase epsilon (Agpat5, Q9D1E8); 1-acyl-sn-glycerol-3-phosphate acyltransferase epsilon (Agpat5, Q8CGN6); Phosphatidate cytidylyltransferase 2 (Cds2, Q99L43); Phosphatidate cytidylyltransferase 2 (Cds2, Q6NSU1); CDP-diacylglycerol--glycerol-3-phosphate 3-phosphatidyltransferase, mitochondrial (Pgs1, Q8BHF7); CDP-diacylglycerol--glycerol-3-phosphate 3-phosphatidyltransferase, mitochondrial (Pgs1, Q8R4R7); Phosphatidylglycerophosphatase and protein-tyrosine phosphatase 1 (Ptpmt1, Q66GT5); Phosphatidylglycerophosphatase and protein-tyrosine phosphatase 1 (Ptpmt1, Q9D622); Glycerol-3-phosphate acyltransferase; Cardiolipin synthase

## Genes in the diagram
Gpam, Crls1

## Metabolites
CDP-DG(18:0/16:1(9Z)); CDP-DG(18:2(9Z,12Z)/20:5(5Z,8Z,11Z,14Z,17Z)); Coenzyme A; Cytidine monophosphate; Cytidine triphosphate; Dihydroxyacetone phosphate; Eicosapentaenoyl-CoA; Glycerol 3-phosphate; Hydrogen Ion; Linoleoyl-CoA; LysoPA(18:2(9Z,12Z)/0:0); NAD; NADH; PA(18:2(9Z,12Z)/20:5(5Z,8Z,11Z,14Z,17Z)); PG(16:0/16:0); PGP(18:2(9Z,12Z)/20:5(5Z,8Z,11Z,14Z,17Z)); Phosphate; Pyrophosphate; Water

## Description
Cardiolipin (CL) is an important component of the inner mitochondrial membrane where it constitutes about 20% of the total lipid composition. It is essential for the optimal function of numerous enzymes that are involved in mitochondrial energy metabolism (Wikipedia). Cardiolipin biosynthesis occurs mainly in the mitochondria, but there also exists an alternative synthesis route for CDP-diacylglycerol that takes place in the endoplasmic reticulum. This second route may supplement this pathway. All membrane-localized enzymes are coloured dark green in the image. First, dihydroxyacetone phosphate (or glycerone phosphate) from glycolysis is used by the cytosolic enzyme glycerol-3-phosphate dehydrogenase [NAD(+)] to synthesize sn-glycerol 3-phosphate. Second, the mitochondrial outer membrane enzyme glycerol-3-phosphate acyltransferase esterifies an acyl-group to the sn-1 position of sn-glycerol 3-phosphate to form 1-acyl-sn-glycerol 3-phosphate (lysophosphatidic acid or LPA). Third, the enzyme 1-acyl-sn-glycerol-3-phosphate acyltransferase converts LPA into phosphatidic acid (PA or 1,2-diacyl-sn-glycerol 3-phosphate) by esterifying an acyl-group to the sn-2 position of the glycerol backbone. PA is then transferred to the inner mitochondrial membrane to continue cardiolipin synthesis. Fourth, magnesium-dependent phosphatidate cytidylyltransferase catalyzes the conversion of PA into CDP-diacylglycerol. Fifth, CDP-diacylglycerol--glycerol-3-phosphate 3-phosphatidyltransferase synthesizes phosphatidylglycerophosphate (PGP). Sixth, phosphatidylglycerophosphatase and protein-tyrosine phosphatase dephosphorylates PGP to form phosphatidylglycerol (PG). Last, cardiolipin synthase catalyzes the synthesis of cardiolipin by transferring a phosphatidyl group from a second CDP-diacylglycerol to PG. It requires a divalent metal cation cofactor.